One subsystem of lane122s000544_bin.1.s (franciscozorrilla/soil_auxo), a genome-scale metabolic model of an organism or community that the file does not name: 7 reactions and 9 genes.
The model file names no subsystems; reactions are grouped by the subsystem or pathway that their identifiers have in BiGG, VMH, KEGG or MetaCyc, so a group may be only a fragment of its pathway.

reaction | equation | compartment | EC | gene rule | PMID
Isocitrate lyase | Isocitrate → Glyoxylate + Succinate | cytosol | 4.1.3.1 | NODE_1_length_2128098_cov_95_834538_190 | -
Malate synthase | Acetyl-CoA + Glyoxylate + H2O → CoA + H+ + L-Malate | cytosol | 2.3.3.9 | NODE_1_length_2128098_cov_95_834538_189 | -
Malic enzyme (NAD) | L-Malate + NAD+ → CO2 + NADH + Pyruvate | cytosol | 1.1.1.38, 1.1.1.39 | NODE_1_length_2128098_cov_95_834538_814 or NODE_5_length_214661_cov_128_368676_39 | -
Malic enzyme (NADP) | L-Malate + NADP+ → CO2 + NADPH + Pyruvate | cytosol | 1.1.1.40 | NODE_3_length_522466_cov_129_572600_372 or NODE_5_length_214661_cov_128_368676_39 | -
Inorganic diphosphatase | H2O + Diphosphate → H+ + 2 Phosphate | cytosol | 3.6.1.1 | NODE_1_length_2128098_cov_95_834538_1821 or NODE_2_length_1020987_cov_112_926153_635 or NODE_3_length_522466_cov_129_572600_365 | -
Inorganic triphosphatase | H2O + Inorganic triphosphate → H+ + Phosphate + Diphosphate | cytosol | 3.6.1.25 | NODE_2_length_1020987_cov_112_926153_635 | -
Phosphoenolpyruvate carboxykinase | ATP + Oxaloacetate → ADP + CO2 + Phosphoenolpyruvate | cytosol | 4.1.1.49 | NODE_3_length_522466_cov_129_572600_207 | -

Genes: NODE_1_length_2128098_cov_95_834538_190, NODE_1_length_2128098_cov_95_834538_189, NODE_1_length_2128098_cov_95_834538_814, NODE_5_length_214661_cov_128_368676_39, NODE_3_length_522466_cov_129_572600_372, NODE_1_length_2128098_cov_95_834538_1821, NODE_2_length_1020987_cov_112_926153_635, NODE_3_length_522466_cov_129_572600_365, NODE_3_length_522466_cov_129_572600_207

Subsystem: Anaplerotic Reactions